mbry_add_from_modelseed_222 (xinlia/BuildGEM): Cysteine and methionine metabolism
Organism: Methylocystis bryophila
24 reactions.
The model file names no subsystems; reactions are grouped by the subsystem or pathway that their identifiers have in BiGG, VMH, KEGG or MetaCyc, so a group may be only a fragment of its pathway.

1. S-methyl-5'-thioadenosine:phosphate S-methyl-5-thio-alpha-D-ribosyl-transferase (rxn01022_c0), EC 2.4.2.28
   5-Methylthioadenosine + Phosphate => Adenine + methylthioribose-1-phosphate  (cytosol)

2. 5-Methylthio-5-deoxy-D-ribose-1-phosphate ketol-isomerase (rxn03057_c0), EC 5.3.1.23
   methylthioribose-1-phosphate => methylthioribulose-1-phosphate  (cytosol)

3. L-cystathionine L-homocysteine-lyase (deaminating; pyruvate-forming) (rxn15166_c0), EC 4.4.1.8
   (2R)-2-azaniumyl-4-{[(2R)-2-azaniumyl-2-carboxylatoethyl]sulfanyl}butanoate + H2O => NH3 + Pyruvate + Homocysteine  (cytosol)

4. L-Cysteine hydrogen-sulfide-lyase (deaminating; pyruvate-forming) (rxn00566_c0), EC 4.1.99.1, 4.4.1.1, 4.4.1.28
   H2O + L-Cysteine <=> NH3 + Pyruvate + H+ + H2S  (cytosol)

5. O4-succinyl-L-homoserine:hydrogen sulfide S-(3-amino-3-carboxypropyl)transferase (rxn05957_c0), EC 2.5.1.-, 2.5.1.48
   H2S + O-Succinyl-L-homoserine => Homocysteine + Succinate  (cytosol)

6. 5-Methyltetrahydrofolate:L-homocysteine S-methyltransferase (rxn00693_c0), EC 2.1.1.13
   5-Methyltetrahydrofolate + Homocysteine => L-Methionine + Tetrahydrofolate  (cytosol)

7. ATP:L-methionine S-adenosyltransferase (rxn00126_c0), EC 2.5.1.6
   H2O + ATP + L-Methionine => Phosphate + PPi + S-Adenosyl-L-methionine + H+  (cytosol)

8. S-Adenosyl-L-methionine:DNA (cytosine-5-)-methyltransferase (rxn06799_c0), EC 2.1.1.37
   DNA cytosine + S-Adenosyl-L-methionine => DNA 5-methylcytosine + S-Adenosyl-homocysteine + H+  (cytosol)

9. S-Adenosyl-L-homocysteine hydrolase (rxn00141_c0), EC 3.3.1.1
   H2O + S-Adenosyl-homocysteine => Homocysteine + Adenosine  (cytosol)

10. L-methionine methanethiol-lyase (deaminating;2-oxobutanoate-forming) (rxn00456_c0), EC 4.4.1.11
   H2O + L-Methionine => 2-Oxobutyrate + NH3 + MTTL  (cytosol)

11. O3-acetyl-L-serine:hydrogen-sulfide 2-amino-2-carboxyethyltransferase (rxn00649_c0), EC 2.5.1.47, 2.5.1.65
   O-Acetyl-L-serine + H2S => L-Cysteine + Acetate  (cytosol)

12. L-Cysteine:2-oxoglutarate aminotransferase (rxn15090_c0), EC 2.6.1.1
   2-Oxoglutarate + L-Cysteine <=> 2-Aminoglutaric acid + Mercaptopyruvate  (cytosol)

13. 3-Mercaptopyruvate:cyanide sulfurtransferase (rxn02229_c0), EC 2.8.1.2
   Sulfite + Mercaptopyruvate => H2S2O3 + Pyruvate  (cytosol)

14. O-acetyl-L-homoserine acetate-lyase (L-homocysteine forming) (rxn06078_c0)
   H2S2O3 + O-Acetyl-L-homoserine + trdrd => Acetate + H+ + Sulfite + Homocysteine + trdox  (cytosol)

15. O-acetyl-L-homoserine:hydrogen sulfide S-(3-amino-3-carboxypropyl)transferase (rxn00952_c0), EC 2.5.1.49, 4.2.99.10
   H2S + O-Acetyl-L-homoserine => Acetate + Homocysteine  (cytosol)

16. O-phospho-L-serine:hydrogen-sulfide 2-amino-2-carboxyethyltransferase (rxn05035_c0), EC 2.5.1.65
   H+ + H2S + phosphoserine => Phosphate + L-Cysteine  (cytosol)

17. 5-(methylthio)-2,3-dioxopentyl-phosphate phosphohydrolase (isomerizing) (rxn05107_c0), EC 3.1.3.77
   2,3-diketo5-methylthio-1-phosphopentane + H2O => 1,2-dihydroxy-3-keto-5-methylthiopentene + Phosphate  (cytosol)

18. acetyl-CoA:L-serine O-acetyltransferase (rxn00423_c0), EC 2.3.1.30
   Acetyl-CoA + L-Serine <=> CoA + O-Acetyl-L-serine  (cytosol)

19. L-Cysteate:2-oxoglutarate aminotransferase (rxn01757_c0), EC 2.6.1.1
   L-Cysteate + 2-Oxoglutarate <=> 3-Sulfopyruvate + L-Glutamate  (cytosol)

20. (R)-2-hydroxyacid:NAD+ oxidoreductase (rxn04934_c0), EC 1.1.1.272, 1.1.1.337
   (2R)-3-Sulfolactate + NAD <=> NADH + H+ + 3-Sulfopyruvate  (cytosol)

21. 3-Sulfino-L-alanine:2-oxoglutarate aminotransferase (rxn01906_c0), EC 2.6.1.1
   3-Sulfinoalanine + 2-Oxoglutarate => 3-Sulfinopyruvate + L-Glutamate  (cytosol)

22. Acetyl-CoA:L-homoserine O-acetyltransferase (rxn01303_c0), EC 2.3.1.31
   Acetyl-CoA + L-Homoserine => O-Acetyl-L-homoserine + CoA  (cytosol)

23. Succinyl-CoA:L-homoserine O-succinyltransferase (rxn01304_c0), EC 2.3.1.46
   Succinyl-CoA + L-Homoserine <=> CoA + O-Succinyl-L-homoserine  (cytosol)

24. L-Cystine L-Cysteine-lyase (deaminating) (rxn01735_c0), EC 4.4.1.1, 4.4.1.8
   L-Cystine + H2O => Thiocysteine + NH3 + Pyruvate  (cytosol)